# Cardiolipin Biosynthesis CL(11:0/16:0/a-17:0/i-21:0) (SMP0184779)

Organism: Homo sapiens
Category: Metabolite Pathway / Metabolic

## Summary
Cardiolipin (CL) is an important component of the inner mitochondrial membrane where it constitutes about 20% of the total lipid composition. It is essential for the optimal function of numerous enzymes that are involved in mitochondrial energy metabolism (Wikipedia). Cardiolipin biosynthesis occurs mainly in the mitochondria, but there also exists an alternative synthesis route for CDP-diacylglycerol that takes place in the endoplasmic reticulum. This second route may supplement this pathway. All membrane-localized enzymes are coloured dark green in the image. First, dihydroxyacetone phosphate (or glycerone phosphate) from glycolysis is used by the cytosolic enzyme glycerol-3-phosphate dehydrogenase [NAD(+)] to synthesize sn-glycerol 3-phosphate. Second, the mitochondrial outer membrane enzyme glycerol-3-phosphate acyltransferase esterifies an acyl-group to the sn-1 position of sn-glycerol 3-phosphate to form 1-acyl-sn-glycerol 3-phosphate (lysophosphatidic acid or LPA). Third, the enzyme 1-acyl-sn-glycerol-3-phosphate acyltransferase converts LPA into phosphatidic acid (PA or 1,2-diacyl-sn-glycerol 3-phosphate) by esterifying an acyl-group to the sn-2 position of the glycerol backbone. PA is then transferred to the inner mitochondrial membrane to continue cardiolipin synthesis. Fourth, magnesium-dependent phosphatidate cytidylyltransferase catalyzes the conversion of PA into CDP-diacylglycerol. Fifth, CDP-diacylglycerol--glycerol-3-phosphate 3-phosphatidyltransferase synthesizes phosphatidylglycerophosphate (PGP). Sixth, phosphatidylglycerophosphatase and protein-tyrosine phosphatase dephosphorylates PGP to form phosphatidylglycerol (PG). Last, cardiolipin synthase catalyzes the synthesis of cardiolipin by transferring a phosphatidyl group from a second CDP-diacylglycerol to PG. It requires a divalent metal cation cofactor.

## Reactions among these elements
1. Dihydroxyacetone phosphate + NADH => Glycerol 3-phosphate + NAD; enzyme: Glycerol-3-phosphate dehydrogenase [NAD(+)], cytoplasmic (GPD1)

## Proteins
Glycerol-3-phosphate dehydrogenase [NAD(+)], cytoplasmic (GPD1, P21695); 1-Acyl-sn-glycerol-3-phosphate acyltransferase epsilon (AGPAT5, Q9NUQ2); Phosphatidate cytidylyltransferase 2 (CDS2, O95674); CDP-diacylglycerol--glycerol-3-phosphate 3-phosphatidyltransferase, mitochondrial (PGS1, Q32NB8); Phosphatidylglycerophosphatase and protein-tyrosine phosphatase 1 (PTPMT1, Q8WUK0); Cardiolipin synthase (CRLS1, Q9UJA2); Glycerol-3-phosphate acyltransferase

## Genes in the diagram
GPAM

## Metabolites
CDP-DG(a-17:0/i-21:0); Coenzyme A; Cytidine monophosphate; Cytidine triphosphate; Dihydroxyacetone phosphate; Glycerol 3-phosphate; Hydrogen Ion; NAD; NADH; PG(16:0/16:0); Phosphate; Pyrophosphate; Undecanoyl-CoA; Water

## References
PMID 16678169, PMID 21173190, PMID 22409430, PMID 18238778, PMID 16460752, PMID 24549054, PMID 7772607, PMID 14702039, PMID 17974005